A KEGG organism pathway
Organism: Serratia sp. SCBI (Prokaryotes > Bacteria > Enterobacteria > Serratia)
The steps and any description are KEGG's general ones. This genome's genes are matched to them by orthology.

Reaction sequence 1 (genes listed for only part of it):
1) D-Glucose 1-phosphate => UDP-glucose. UTP + D-Glucose 1-phosphate <=> Diphosphate + UDP-glucose (R00289, EC 2.7.7.9). Catalysed by UTP--glucose-1-phosphate uridylyltransferase: SERRSCBI_07405, SERRSCBI_07410, SERRSCBI_07500, SERRSCBI_12780.
2) UDP-glucose => Amylose. Reaction R00292. No gene is listed for this step.
3) From the substrate of step 1: D-Glucose 1-phosphate => ADP-glucose. ATP + D-Glucose 1-phosphate <=> Diphosphate + ADP-glucose (R00948, EC 2.7.7.27). Catalysed by glucose-1-phosphate adenylyltransferase: glgC (SERRSCBI_22280).
4) ADP-glucose => Amylose. ADP-glucose + Amylose <=> ADP + Amylose (R02421, EC 2.4.1.21). Catalysed by starch synthase: glgA (SERRSCBI_22275).
5) Amylose <=> Starch (R02110, EC 2.4.1.18). Catalysed by 1,4-alpha-glucan branching enzyme: SERRSCBI_22290.

Reaction sequence 2:
1) Starch => D-Glucose 1-phosphate. Starch + Orthophosphate <=> Amylose + D-Glucose 1-phosphate (R02111, EC 2.4.1.1). Catalysed by glycogen phosphorylase: SERRSCBI_22195, SERRSCBI_22270; 4-alpha-glucanotransferase: malQ (SERRSCBI_22190); glycogen debranching enzyme: SERRSCBI_22285.
2) D-Glucose 1-phosphate <=> D-Glucose 6-phosphate (R08639, EC 5.4.2.2). Catalysed by phosphoglucomutase: SERRSCBI_05695.

Further reactions:
- D-Glucose => D-Glucose 6-phosphate. ATP + D-Glucose <=> ADP + D-Glucose 6-phosphate (R00299, EC 2.7.1.2). Catalysed by glucokinase: glk (SERRSCBI_17110).
- D-Glucose 6-phosphate <=> D-Fructose 6-phosphate (R00771, EC 5.3.1.9). Catalysed by glucose-6-phosphate isomerase: pgi (SERRSCBI_21470).
- UDP-glucose + D-Glucose 6-phosphate => alpha,alpha'-Trehalose 6-phosphate. UDP-glucose + alpha-D-Glucose 6-phosphate <=> UDP + alpha,alpha'-Trehalose 6-phosphate (R02737, EC 2.4.1.15). Catalysed by trehalose 6-phosphate synthase: SERRSCBI_02530.
- alpha,alpha'-Trehalose 6-phosphate => D-Glucose + D-Glucose 6-phosphate. H2O + alpha,alpha'-Trehalose 6-phosphate <=> D-Glucose + D-Glucose 6-phosphate (R00837, EC 3.2.1.93). Catalysed by trehalose-6-phosphate hydrolase: SERRSCBI_02205.
- alpha,alpha-Trehalose => alpha,alpha'-Trehalose 6-phosphate. alpha,alpha-Trehalose + Protein N(pi)-phospho-L-histidine <=> alpha,alpha'-Trehalose 6-phosphate + Protein histidine (R02780, EC 2.7.1.201). Catalysed by sugar PTS system EIIA component: SERRSCBI_17305; trehalose PTS system EIIBC or EIIBCA component: SERRSCBI_02210.
- Cellobiose => D-Glucose. Cellobiose + H2O <=> 2 D-Glucose (R00306, EC 3.2.1.21). Catalysed by beta-glucosidase: SERRSCBI_06365.
- Cellobiose => 6-Phospho-beta-D-glucosyl-(1,4)-D-glucose. Protein N(pi)-phospho-L-histidine + Cellobiose <=> Protein histidine + 6-Phospho-beta-D-glucosyl-(1,4)-D-glucose (R11172, EC 2.7.1.205). Catalysed by cellobiose PTS system EIIA component: SERRSCBI_21980; cellobiose PTS system EIIC component: SERRSCBI_03805.
- 6-Phospho-beta-D-glucosyl-(1,4)-D-glucose => D-Glucose 6-phosphate + D-Glucose. 6-Phospho-beta-D-glucosyl-(1,4)-D-glucose + H2O <=> D-Glucose + D-Glucose 6-phosphate (R00839, EC 3.2.1.86). Catalysed by 6-phospho-beta-glucosidase: SERRSCBI_21985; 6-phospho-beta-glucosidase: SERRSCBI_00540, SERRSCBI_03810, SERRSCBI_11765, SERRSCBI_02425.
- Cellodextrin => Cellobiose + D-Glucose. Cellodextrin + (n-2) H2O <=> (n-2) D-Glucose + Cellobiose (R02887, EC 3.2.1.21). Catalysed by beta-glucosidase: SERRSCBI_06365.
- Starch <=> Dextrin + Maltose (R02112, EC 3.2.1.1). Catalysed by alpha-amylase: SERRSCBI_06465.
- Maltose => D-Glucose. Maltose + H2O <=> 2 D-Glucose (R00028, EC 3.2.1.20). Catalysed by alpha-glucosidase: SERRSCBI_04630.
- Maltose => Maltose 6'-phosphate. Protein N(pi)-phospho-L-histidine + Maltose <=> Protein histidine + Maltose 6'-phosphate (R04111, EC 2.7.1.208). Catalysed by sugar PTS system EIIA component: SERRSCBI_17305; maltose/glucose PTS system EIICB component: SERRSCBI_10735.
- Maltose => D-Glucose + Amylose. Amylose + n D-Glucose <=> n Maltose (R05196, EC 2.4.1.25). Catalysed by 4-alpha-glucanotransferase: malQ.
- Maltodextrin => Maltose. Maltodextrin + H2O <=> Maltose (R11262, EC 3.2.1.1). Catalysed by alpha-amylase: SERRSCBI_06465.
- Sucrose => D-Glucose + D-Fructose. Sucrose + H2O <=> D-Fructose + D-Glucose (R00801, EC 3.2.1.20, 3.2.1.26). Catalysed by alpha-glucosidase: SERRSCBI_04630; beta-fructofuranosidase: SERRSCBI_09860, SERRSCBI_20270.
- D-Fructose => D-Fructose 6-phosphate. ATP + D-Fructose <=> ADP + D-Fructose 6-phosphate (R00760, EC 2.7.1.4). Catalysed by fructokinase: SERRSCBI_04555, SERRSCBI_20255.
- Sucrose => Sucrose 6-phosphate. Sucrose + Protein N(pi)-phospho-L-histidine <=> Sucrose 6-phosphate + Protein histidine (R00811, EC 2.7.1.211). Catalysed by sucrose PTS system EIIBCA or EIIBC component: SERRSCBI_20265, SERRSCBI_18310.
- Sucrose 6-phosphate => D-Fructose + D-Glucose 6-phosphate. Sucrose 6-phosphate + H2O <=> D-Fructose + D-Glucose 6-phosphate (R03921, EC 3.2.1.26). Catalysed by beta-fructofuranosidase: SERRSCBI_09860, SERRSCBI_20270.
- UDP-glucose => Cellulose. UDP-glucose + Cellulose <=> UDP + Cellulose (R02889, EC 2.4.1.12). Catalysed by cellulose synthase (UDP-forming): bcsA (SERRSCBI_00640).
- beta-D-Glucoside => D-Glucose. beta-D-Glucoside + H2O <=> D-Glucose + ROH (R03527, EC 3.2.1.21). Catalysed by beta-glucosidase: SERRSCBI_06365.

Compounds on the reference map, across all species:
UDP-glucose; D-Glucose; D-Fructose 6-phosphate; Sucrose; D-Glucose 6-phosphate; D-Fructose; D-Glucose 1-phosphate; Cellobiose; Maltose; Isomaltose; Starch; Dextran; GDP-glucose; ADP-glucose; CDP-glucose; beta-D-Glucose 1-phosphate; alpha,alpha'-Trehalose 6-phosphate; Amylose; Dextrin; Cellulose; beta-D-Glucoside; 1,3-beta-D-Glucan; Cyclomaltodextrin; alpha,alpha-Trehalose; alpha-D-Glucose 1,6-bisphosphate; Levanbiose; Cellodextrin; Maltodextrin; Sucrose 6'-phosphate; Maltose 6'-phosphate; (2,1-beta-D-Fructosyl)n; 6-Phospho-beta-D-glucosyl-(1,4)-D-glucose; 3-Ketosucrose; Levan; 1-alpha-D-[(1->4)-alpha-D-Glucosyl](n-1)-alpha-D-glucopyranoside; Sucrose 6-phosphate; alpha-Maltose 1-phosphate

The pathway described above: Starch and sucrose metabolism - Serratia sp. SCBI
KEGG pathway sers00500
Class: Metabolism > Carbohydrate metabolism

Modules complete in this genome:
- Glycogen degradation, glycogen => glucose-6P (M00855)
- Glycogen biosynthesis, glucose-1P => glycogen/starch (M00854)

Related pathways:
- Glycolysis / Gluconeogenesis; Amino sugar and nucleotide sugar metabolism
